Inorganic Ion Transport and Metabolism in an organism or community that the file does not name
Subsystem of SRR9205783.asm1 (Gibbons-Lab/2021_microbiome_course_data), a genome-scale metabolic model of an organism or community that the file does not name. It holds 54 reactions and 52 genes.
The model file names no subsystems; reactions are grouped by the subsystem or pathway that their identifiers have in BiGG, VMH, KEGG or MetaCyc, so a group may be only a fragment of its pathway.

1. Calcium / sodium antiporter (1:1)
   Calcium [cytosol] + Sodium [periplasm] <=> Calcium [periplasm] + Sodium [cytosol]
   Genes: k141_12_58
   Rhea 29255, 29256; MetaNetX MNXR96460

2. Copper (Cu+2) ABC transporter (periplasm), EC 3.6.3.4
   ATP [cytosol] + Copper [cytosol] + H2O [cytosol] => ADP [cytosol] + Copper [periplasm] + H+ [cytosol] + Phosphate [cytosol]
   Genes: k141_113_37 or k141_88_3
   Rhea 10376, 10377; MetaNetX MNXR96950

3. 23dhbsz3  Fe III import
   2-3-dihydroxybenzoylserine trimer-Fe-III [extracellular space] + H+ [periplasm] => 2-3-dihydroxybenzoylserine trimer-Fe-III [periplasm] + H+ [cytosol]
   Genes: k141_9_11
   MetaNetX MNXR97373

4. 23dhbsz3 Fe III transport via ABC system periplasm
   ATP [cytosol] + 2-3-dihydroxybenzoylserine trimer-Fe-III [periplasm] + H2O [cytosol] => ADP [cytosol] + 2-3-dihydroxybenzoylserine trimer-Fe-III [cytosol] + H+ [cytosol] + Phosphate [cytosol]
   Genes: k141_19_71 and k141_67_26
   MetaNetX MNXR97371

5. Fe3dhbzs3 Fe III reduction and offloading
   Flavin adenine dinucleotide reduced + 2 2-3-dihydroxybenzoylserine trimer-Fe-III => 2 2-3-dihydroxybenzoylserine trimer + Flavin adenine dinucleotide oxidized + 2 Fe2+ + 4 H+  (cytosol)
   MetaNetX MNXR99539

6. 23DHBS polymer hydrolase
   2-3-dihydroxybenzoylserine trimer + H2O => 2-3-dihydroxybenzoylserine dimer + 2,3-dihydroxybenzoylserine + H+  (cytosol)
   MetaNetX MNXR97376

7. 23DHBS polymer hydrolase
   2-3-dihydroxybenzoylserine dimer + H2O => 2 2,3-dihydroxybenzoylserine + H+  (cytosol)
   MetaNetX MNXR97375

8. Iron (II) transport via ABC system (periplasm)
   ATP [cytosol] + Fe2+ [periplasm] + H2O [cytosol] => ADP [cytosol] + Fe2+ [cytosol] + H+ [cytosol] + Phosphate [cytosol]
   Genes: k141_120_50 or k141_14_125
   MetaNetX MNXR99504

9. Iron (II) transport in via proton symport (periplasm)
   Fe2+ [periplasm] + H+ [periplasm] => Fe2+ [cytosol] + H+ [cytosol]
   Genes: k141_110_59
   Rhea 29579, 29580; MetaNetX MNXR99501

10. Iron transport from ferric-dicitrate via ABC system (periplasm)
   ATP [cytosol] + Fe(III)dicitrate [periplasm] + H2O [cytosol] => ADP [cytosol] + 2 Citrate [cytosol] + Iron (Fe3+) [cytosol] + H+ [cytosol] + Phosphate [cytosol]
   Genes: k141_67_25 or (k141_19_71 and k141_67_26) or (k141_67_26 and k141_7_32)
   MetaNetX MNXR99508

11. Fe-enterobactin transport via ABC system (periplasm), EC 3.6.3.34
   ATP [cytosol] + Fe-enterobactin [periplasm] + H2O [cytosol] => ADP [cytosol] + Fe-enterobactin [cytosol] + H+ [cytosol] + Phosphate [cytosol]
   Genes: k141_19_71 and k141_67_26
   MetaNetX MNXR99546

12. Fe-enterobactin reduction (Fe(III)-unloading)
   Flavin adenine dinucleotide reduced + 2 Fe-enterobactin => 2 Enterochelin + Flavin adenine dinucleotide oxidized + 2 Fe2+ + 2 H+  (cytosol)
   MetaNetX MNXR99543

13. Enterochelin transport (secretion periplasm)
   Enterochelin [periplasm] + H+ [periplasm] => Enterochelin [extracellular space] + H+ [cytosol]
   MetaNetX MNXR99548

14. Ferroxidase, EC 1.16.3.1
   4 Fe2+ + 4 H+ + O2 => 4 Iron (Fe3+) + 2 H2O  (periplasm)
   Rhea 11148, 11149; KEGG R00078; MetaNetX MNXR99561

15. Iron (III) transport via ABC system (periplasm to cytoplasm), EC 3.6.3.30
   ATP [cytosol] + Iron (Fe3+) [periplasm] + H2O [cytosol] => ADP [cytosol] + Iron (Fe3+) [cytosol] + H+ [cytosol] + Phosphate [cytosol]
   Genes: k141_100_93 or k141_7_32 or (k141_46_20 and k141_7_32)
   Rhea 12332, 12333; MetaNetX MNXR99525

16. Mercury (Hg+2) ABC transporter (periplasm)
   ATP [cytosol] + H2O [cytosol] + Mercury charged 2 [cytosol] => ADP [cytosol] + H+ [cytosol] + Mercury charged 2 [periplasm] + Phosphate [cytosol]
   Genes: k141_88_3
   MetaNetX MNXR100623

17. Magnesium (+2) transport in via diffusion
   Magnesium [periplasm] => Magnesium [cytosol]
   Genes: k141_22_13 or k141_77_101
   Rhea 29827, 29828; MetaNetX MNXR101507

18. Magnesium (Mg+2) ABC transporter (ubtake, periplasm), EC 3.6.3.2
   ATP [cytosol] + H2O [cytosol] + Magnesium [periplasm] => ADP [cytosol] + H+ [cytosol] + Magnesium [cytosol] + Phosphate [cytosol]
   Genes: k141_100_7 or k141_128_8 or (k141_16_79 and k141_77_101)
   Rhea 10260, 10261; MetaNetX MNXR101505

19. Manganese Mn2 transport via ABC system periplasm, EC 3.6.3.35
   ATP [cytosol] + H2O [cytosol] + Manganese [periplasm] => ADP [cytosol] + H+ [cytosol] + Manganese [cytosol] + Phosphate [cytosol]
   Genes: k141_120_50 or k141_35_14 or k141_55_20 or k141_69_24
   Rhea 17365, 17366; MetaNetX MNXR101680

20. Sodium proton antiporter (H:NA is 2) (periplasm)
   2 H+ [periplasm] + Sodium [cytosol] => 2 H+ [cytosol] + Sodium [periplasm]
   Genes: k141_110_52
   Rhea 29251, 29252; MetaNetX MNXR101915

21. Sodium transport out via proton antiport (cytoplasm to periplasm)
   H+ [periplasm] + Sodium [cytosol] => H+ [cytosol] + Sodium [periplasm]
   Genes: k141_38_142 or k141_62_107 or k141_92_7 or k141_93_21
   Rhea 29419, 29420; MetaNetX MNXR101803

22. Ammonia reversible transport (periplasm)
   Ammonium [periplasm] <=> Ammonium [cytosol]
   Genes: k141_126_8 (can also be spontaneous)
   Rhea 28747, 28748; MetaNetX MNXR101950

23. Nitrite transport in via proton symport, reversible (periplasm)
   H+ [periplasm] + Nitrite [periplasm] => H+ [cytosol] + Nitrite [cytosol]
   Genes: k141_77_36
   MetaNetX MNXR101984

24. O2 transport via diffusion (periplasm)
   O2 [periplasm] <=> O2 [cytosol]
   Genes: none (spontaneous)
   MetaNetX MNXR102090

25. Phosphate reversible transport via symport (periplasm)
   H+ [periplasm] + Phosphate [periplasm] => H+ [cytosol] + Phosphate [cytosol]
   Genes: k141_130_34
   Rhea 29939, 29940; MetaNetX MNXR102872

26. Phosphate export via facillated diffusion (periplasm)
   Phosphate [cytosol] => Phosphate [periplasm]
   Genes: k141_128_21

27. Phosphate transport via ABC system (uptake, periplasm), EC 3.6.3.27
   ATP [cytosol] + H2O [cytosol] + Phosphate [periplasm] => ADP [cytosol] + H+ [cytosol] + 2 Phosphate [cytosol]
   Genes: k141_86_15 and k141_86_16 and k141_86_17
   Rhea 24440, 24441; MetaNetX MNXR102870

28. Salmochelin S4 Fe III transport via ABC system periplasm
   ATP [cytosol] + H2O [cytosol] + Salmochelin-S4-Fe-III [periplasm] => ADP [cytosol] + H+ [cytosol] + Phosphate [cytosol] + Salmochelin-S4-Fe-III [cytosol]
   Genes: k141_19_71 and k141_67_26
   MetaNetX MNXR104256

29. Salmochelin S4 Fe III reduction Fe III unloading
   Flavin adenine dinucleotide reduced + 2 Salmochelin-S4-Fe-III => Flavin adenine dinucleotide oxidized + 2 Fe2+ + 4 H+ + 2 Salmochelin-S4  (cytosol)
   MetaNetX MNXR104253

30. Salmochelin S4 transport secretion periplasm
   H+ [periplasm] + Salmochelin-S4 [periplasm] => H+ [cytosol] + Salmochelin-S4 [extracellular space]
   MetaNetX MNXR104261

31. Selenite transport via diffusion, cytosol
   Selenite [extracellular space] <=> Selenite [cytosol]
   Rhea 34891, 34892; MetaNetX MNXR104325

32. Selenatenate transport via ABC system (periplasm)
   ATP [cytosol] + H2O [cytosol] + Selenate [periplasm] => ADP [cytosol] + H+ [cytosol] + Phosphate [cytosol] + Selenate [cytosol]
   Genes: k141_104_8 or k141_46_20 or k141_7_32

33. SELt
   Selenate [extracellular space] <=> Selenate [cytosol]

34. Selenate transport via proton symport (periplasm)
   2 H+ [periplasm] + Selenate [periplasm] => 2 H+ [cytosol] + Selenate [cytosol]
   Genes: k141_46_20
   MetaNetX MNXR104328

35. Selenite ABC transporter (periplasm)
   ATP [cytosol] + H2O [cytosol] + Selenite [periplasm] => ADP [cytosol] + H+ [cytosol] + Phosphate [cytosol] + Selenite [cytosol]
   Genes: k141_46_20

36. Selenite transport via proton symport (periplasm)
   H+ [periplasm] + Selenite [periplasm] => H+ [cytosol] + Selenite [cytosol]
   Genes: k141_46_20
   MetaNetX MNXR104445

37. Sulfate transport in via proton symport (periplasm to cytoplasm)
   H+ [periplasm] + Sulfate [periplasm] => H+ [cytosol] + Sulfate [cytosol]
   Genes: k141_70_23
   Rhea 28574, 28575; MetaNetX MNXR104466

38. Sulfate transport via ABC system (periplasm), EC 3.6.3.25
   ATP [cytosol] + H2O [cytosol] + Sulfate [periplasm] => ADP [cytosol] + H+ [cytosol] + Phosphate [cytosol] + Sulfate [cytosol]
   Genes: k141_104_8 or k141_46_20 or k141_73_5 or k141_85_43 or k141_86_16 or (k141_85_43 and k141_86_16)
   Rhea 10192, 10193; MetaNetX MNXR104655

39. Thiosulfate transport via ABC system (periplasm), EC 3.6.3.25
   ATP [cytosol] + H2O [cytosol] + Thiosulfate [periplasm] => ADP [cytosol] + H+ [cytosol] + Phosphate [cytosol] + Thiosulfate [cytosol]
   Genes: k141_104_8 or k141_46_20
   Rhea 29871, 29872; MetaNetX MNXR104964

40. Cadmium (Cd+2) ABC transporter (periplasm), EC 3.6.3.3, 3.6.3.46
   ATP [cytosol] + Cadmium [cytosol] + H2O [cytosol] => ADP [cytosol] + Cadmium [periplasm] + H+ [cytosol] + Phosphate [cytosol]
   Genes: k141_88_3
   Rhea 12132, 12133; MetaNetX MNXR96495

41. Cadmium (+2) transport in via permease (no H+)
   Cadmium [periplasm] => Cadmium [cytosol]
   Rhea 28707, 28708; MetaNetX MNXR96499

42. Chloride transport out via proton antiport (2:1) (periplasm)
   2 Chloride [cytosol] + H+ [periplasm] => 2 Chloride [periplasm] + H+ [cytosol]
   Genes: k141_130_21 or k141_23_27
   Rhea 29567, 29568; MetaNetX MNXR96796

43. Chloride ion transport in via diffusion (periplasm)
   Chloride [periplasm] => Chloride [cytosol]

44. Cobalt (Co+2) ABC transporter (periplasm)
   ATP [cytosol] + Co2+ [cytosol] + H2O [cytosol] => ADP [cytosol] + Co2+ [periplasm] + H+ [cytosol] + Phosphate [cytosol]
   Genes: k141_7_32 or k141_88_3
   Rhea 32779, 32780; MetaNetX MNXR96819

45. Cobalt transport in via permease (no H+)
   Co2+ [periplasm] => Co2+ [cytosol]
   Genes: k141_22_13
   Rhea 28578, 28579; MetaNetX MNXR96821

46. Cobalt II transport via ABC system periplasm I
   ATP [cytosol] + Co2+ [periplasm] + H2O [cytosol] => ADP [cytosol] + Co2+ [cytosol] + H+ [cytosol] + Phosphate [cytosol]
   Genes: k141_38_133 or k141_7_32
   Rhea 32779, 32780; MetaNetX MNXR96862

47. Potassium ABC transporter (periplasm), EC 3.6.3.10, 3.6.3.12
   ATP [cytosol] + H2O [cytosol] + Potassium [periplasm] => ADP [cytosol] + H+ [cytosol] + Potassium [cytosol] + Phosphate [cytosol]
   Genes: (k141_109_2 and k141_109_3) or (k141_109_2 and k141_109_3 and k141_109_4) or (k141_109_2 and k141_109_3 and k141_109_4 and k141_109_6)
   Rhea 16777, 16778; MetaNetX MNXR100657

48. Potassium transport out via proton antiport (periplasm)
   H+ [periplasm] + Potassium [cytosol] => H+ [cytosol] + Potassium [periplasm]
   Genes: k141_114_123 or k141_77_81 or k141_92_7
   Rhea 29467, 29468; MetaNetX MNXR100939

49. Potassium transport in via proton symport (periplasm)
   H+ [periplasm] + Potassium [periplasm] => H+ [cytosol] + Potassium [cytosol]
   Genes: k141_130_3 or k141_16_65 or k141_16_77 or k141_77_44
   Rhea 28490, 28491; MetaNetX MNXR100951

50. Nickle (Ni+2) ABC transporter (periplasm), EC 3.6.3.24
   ATP [cytosol] + H2O [cytosol] + Nickel [cytosol] => ADP [cytosol] + H+ [cytosol] + Nickel [periplasm] + Phosphate [cytosol]
   Genes: k141_88_3
   Rhea 15557, 15558; MetaNetX MNXR101955

51. Nickel (+2) transport in via permease (no H+)
   Nickel [periplasm] => Nickel [cytosol]
   Genes: k141_22_13
   Rhea 29831, 29832; MetaNetX MNXR101958

52. Nickel transport via ABC system (uptake, periplasm), EC 3.6.3.24
   ATP [cytosol] + H2O [cytosol] + Nickel [periplasm] => ADP [cytosol] + H+ [cytosol] + Nickel [cytosol] + Phosphate [cytosol]
   Genes: k141_100_7 or k141_122_81 or k141_19_7 or k141_7_32
   Rhea 15557, 15558; MetaNetX MNXR101959

53. Zinc (Zn+2) ABC transporter, efflux (periplasm), EC 3.6.3.5
   ATP [cytosol] + H2O [cytosol] + Zinc [cytosol] => ADP [cytosol] + H+ [cytosol] + Phosphate [cytosol] + Zinc [periplasm]
   Genes: k141_88_3
   Rhea 20621, 20622; MetaNetX MNXR105277

54. Zinc (Zn+2) transport via ABC system (periplasm), EC 3.6.3.5
   ATP [cytosol] + H2O [cytosol] + Zinc [periplasm] => ADP [cytosol] + H+ [cytosol] + Phosphate [cytosol] + Zinc [cytosol]
   Genes: k141_55_20 or k141_69_24 or (k141_120_50 and k141_55_20)
   Rhea 29795, 29796; MetaNetX MNXR105281